Pathway: Sulfur cycle - Pseudomonas oryzihabitans USDA-ARS-USMARC-56511
KEGG pathway por01320
Organism: Pseudomonas oryzihabitans USDA-ARS-USMARC-56511 (Prokaryotes > Bacteria > other Gammaproteobacteria > Pseudomonas)
Derived from the reference map by orthology, which does not show that the pathway is active here.
Class: Pathway map

Sulfur is one of the six most common chemical elements CHNOPS that constitute living organisms. This map shows a biogeochemical cycle of sulfur compounds and how different microorganisms are responsible for chemical transformations under different environments including atmospheric, hydrospheric and lithospheric environments. Details of chemical reactions and responsible enzymes are shown in map00920 for Sulfur metabolism. Here chemical transformations are represented by KEGG modules, including sulfur reduction from elemental sulfur to hydrogen sulfide by sulfur-reducing bacteria and archaea, sulfide oxidation from hydrogen sulfide to elemental sulfur by sulfur-oxidizing phototrophs, sulfur oxidataion from thiosulfate to sulfate by sulfur-oxidizing chemotrophs, dissimilatory sulfate reduction by sulfate-reducing bacteria and archaea, and assimilatory sulfate reduction by both prokaryotes and eukaryotes excluding animals.

## Assimilatory sulfate reduction, sulfate => H2S (module M00176, complete in this genome)
(1) Sulfate => Adenylyl sulfate. ATP + Sulfate <=> Diphosphate + Adenylyl sulfate (R00529, EC 2.7.7.4). Catalysed by bifunctional enzyme CysN/CysC: APT59_06090; sulfate adenylyltransferase subunit 2: APT59_06085.
(2) Adenylyl sulfate => 3'-Phosphoadenylyl sulfate. ATP + Adenylyl sulfate <=> ADP + 3'-Phosphoadenylyl sulfate (R00509, EC 2.7.1.25). Catalysed by bifunctional enzyme CysN/CysC: APT59_06090.
(3) 3'-Phosphoadenylyl sulfate => Sulfite. Thioredoxin + 3'-Phosphoadenylyl sulfate <=> Thioredoxin disulfide + Sulfite + Adenosine 3',5'-bisphosphate (R02021, EC 1.8.4.8). Catalysed by phosphoadenosine phosphosulfate reductase: APT59_15560.
(4) Sulfite => Hydrogen sulfide. Hydrogen sulfide + 3 NADP+ + 3 H2O <=> Sulfite + 3 NADPH + 3 H+ (R00858, EC 1.8.1.2). Catalysed by sulfite reductase (NADPH) flavoprotein alpha-component: APT59_05425, APT59_05775; sulfite reductase (NADPH) hemoprotein beta-component: APT59_11320.

## Further reactions
* Hydrogen sulfide => L-Cysteine. O-Acetyl-L-serine + Hydrogen sulfide <=> L-Cysteine + Acetate (R00897, EC 2.5.1.47). Catalysed by cysteine synthase: APT59_09115.

## Modules complete in this genome
* Cysteine biosynthesis, serine => cysteine (M00021)
* Assimilatory sulfate reduction, sulfate => H2S (M00176)
